# De Novo Triacylglycerol Biosynthesis TG(a-25:0/a-21:0/i-19:0) (SMP0039223, PW040127)

Organism: Homo sapiens
Category: Metabolite Pathway / Metabolic

## Description
A triglyceride (TG, triacylglycerol, TAG, or triacylglyceride) is an ester derived from glycerol and three fatty acids. Triglycerides are the main constituents of body fat in humans and other animals, as well as vegetable fat. They are also present in the blood to enable the bidirectional transference of adipose fat and blood glucose from the liver, and are a major component of human skin oils. (Wikipedia) De novo biosynthesis of triglycerides is also known as the phosphatidic acid pathway, and it is mainly associated with the liver and adipose tissue. All membrane-localized enzymes are coloured dark green in the image. First, dihydroxyacetone phosphate (or glycerone phosphate) from glycolysis is used by the cytosolic enzyme glycerol-3-phosphate dehydrogenase [NAD(+)] to synthesize sn-glycerol 3-phosphate. Second, the mitochondrial outer membrane enzyme glycerol-3-phosphate acyltransferase esterifies an acyl-group to the sn-1 position of sn-glycerol 3-phosphate to form 1-acyl-sn-glycerol 3-phosphate (lysophosphatidic acid or LPA). The next three steps are localized to the endoplasmic reticulum membrane. The enzyme 1-acyl-sn-glycerol-3-phosphate acyltransferase converts LPA into phosphatidic acid (1,2-diacyl-sn-glycerol 3-phosphate) by esterifying an acyl-group to the sn-2 position of the glycerol backbone. Next, magnesium-dependent phosphatidate phosphatase catalyzes the conversion of phosphatidic acid into diacylglycerol. Last, the enzyme diacylglycerol O-acyltransferase synthesizes triacylglycerol from diacylglycerol and a fatty acyl-CoA.

## Reactions
1. NADH + Dihydroxyacetone phosphate + Hydrogen Ion => NAD + Glycerol 3-phosphate; catalysed by Glycerol-3-phosphate dehydrogenase [NAD(+)], cytoplasmic (GPD1)
2. Anteisopentacosanoyl-CoA + Glycerol 3-phosphate => Coenzyme A + LPA(a-25:0/0:0); catalysed by Glycerol-3-phosphate acyltransferase 1, mitochondrial (GPAM)
3. LPA(a-25:0/0:0) + Anteisoheneicosanoyl-CoA => Coenzyme A + PA(a-25:0/a-21:0); catalysed by 1-acyl-sn-glycerol-3-phosphate acyltransferase alpha (AGPAT1)
4. PA(a-25:0/a-21:0) + Water => DG(a-25:0/a-21:0/0:0) + Phosphate; catalysed by Phosphatidate phosphatase LPIN1 (LPIN1)
5. DG(a-25:0/a-21:0/0:0) + Isononadecanoyl-CoA => Coenzyme A + TG(a-25:0/a-21:0/i-19:0); catalysed by Diacylglycerol O-acyltransferase 1 (DGAT1)

## Linked pathways
Glycolysis via Dihydroxyacetone phosphate

## Proteins
Glycerol-3-phosphate acyltransferase 1, mitochondrial (GPAM, Q9HCL2); Glycerol-3-phosphate dehydrogenase [NAD(+)], cytoplasmic (GPD1, P21695); 1-acyl-sn-glycerol-3-phosphate acyltransferase alpha (AGPAT1, Q99943); Diacylglycerol O-acyltransferase 1 (DGAT1, O75907); Phosphatidate phosphatase LPIN1 (LPIN1, Q14693)

## Metabolites
Anteisoheneicosanoyl-CoA; Anteisopentacosanoyl-CoA; Coenzyme A; DG(a-25:0/a-21:0/0:0); Dihydroxyacetone phosphate; Glycerol 3-phosphate; Hydrogen Ion; Isononadecanoyl-CoA; LPA(a-25:0/0:0); NAD; NADH; PA(a-25:0/a-21:0); Phosphate; TG(a-25:0/a-21:0/i-19:0); Water

## References
PMID 18238778, PMID 21873652, PMID 16214399, PMID 8944226, PMID 24549054, PMID 7772607, PMID 14702039, PMID 17974005